One subsystem of AGORA2 Mycobacterium abscessus M93, a genome-scale metabolic model of Mycobacterium abscessus M93, version 2.01: 5 reactions and 12 genes.
Reactions are grouped by the subsystem they have in other AGORA2 strains.

- 4-Aminobutanal + H2O + NAD+ => 4-Aminobutanoate + 2 H+ + NADH in the cytoplasm. Aminobutyraldehyde Dehydrogenase (EC 1.2.1.-, 1.2.1.19, 1.2.1.3), encoded by OUW_RS10510 or OUW_RS09790 or OUW_RS13355 or OUW_RS22265 or OUW_RS06700 or OUW_RS01225 or OUW_RS12795 or OUW_RS21700 or OUW_RS09760 or OUW_RS01555.
- 4-Aminobutanal + H2O + NADP+ <=> 4-Aminobutanoate + 2 H+ + NADPH in the cytoplasm. 4-Aminobutyraldehyde:nad[c]+ oxidoreductase (EC 1.2.1.3), encoded by OUW_RS10510 or OUW_RS09790 or OUW_RS01225 or OUW_RS12795 or OUW_RS21700 or OUW_RS13355 or OUW_RS22265 or OUW_RS06700.
- L-aspartate + H+ => beta-alanine + CO2 in the cytoplasm. Aspartate 1-Decarboxylase (EC 4.1.1.11, 4.1.1.15), encoded by 1149134.5.2975.peg.
- beta-alanine + Pyruvate <=> L-alanine + 3-oxopropanoate in the cytoplasm. B-alanine-pyruvate aminotransferase (EC 2.6.1.18), encoded by OUW_RS16240.
- beta-Aminopropion aldehyde + H2O + NAD+ => beta-alanine + 2 H+ + NADH in the cytoplasm. Beta-Aminopropion Aldehyde:NAD+ Oxidoreductase, encoded by OUW_RS09790 or OUW_RS10510 or OUW_RS21700 or OUW_RS12795 or OUW_RS01225 or OUW_RS06700 or OUW_RS13355 or OUW_RS22265.

Subsystem: Beta-alanine metabolism